A KEGG organism pathway
Organism: Mycobacterium tuberculosis BT2 (Prokaryotes > Bacteria > Actinomycetota > Mycobacterium)
Projected from a reference pathway through KEGG orthologs, so not all of it need apply to this organism.

Reactions
- 1,3,4,6-Tetrachloro-1,4-cyclohexadiene => 2,4,5-Trichloro-2,5-cyclohexadiene-1-ol. 1,3,4,6-Tetrachloro-1,4-cyclohexadiene + H2O <=> 2,4,5-Trichloro-2,5-cyclohexadiene-1-ol + Hydrochloric acid (R05369, EC 3.8.1.5). Catalysed by haloalkane dehalogenase: dhaA (HKBT2_2724), HKBT2_2418, HKBT2_1930.
- 2,4,5-Trichloro-2,5-cyclohexadiene-1-ol => 2,5-Dichloro-2,5-cyclohexadiene-1,4-diol. 2,4,5-Trichloro-2,5-cyclohexadiene-1-ol + H2O <=> 2,5-Dichloro-2,5-cyclohexadiene-1,4-diol + Hydrochloric acid (R05370, EC 3.8.1.5). Catalysed by haloalkane dehalogenase: dhaA, HKBT2_2418, HKBT2_1930.
- 2,5-Dichloro-carboxymethylenebut-2-en-4-olide => 2,5-Dichloro-4-oxohex-2-enedioate. 2,5-Dichloro-carboxymethylenebut-2-en-4-olide + H2O <=> 2,5-Dichloro-4-oxohex-2-enedioate (R06835, EC 3.1.1.45). Catalysed by carboxymethylenebutenolidase: HKBT2_2170, HKBT2_2913.
- cis-2-Chloro-4-carboxymethylenebut-2-en-1,4-olide => 2-Chloromaleylacetate. cis-2-Chloro-4-carboxymethylenebut-2-en-1,4-olide + H2O <=> 2-Chloromaleylacetate (R05511, EC 3.1.1.45). Catalysed by carboxymethylenebutenolidase: HKBT2_2170, HKBT2_2913.
- trans-4-Carboxymethylenebut-2-en-4-olide => 2-Maleylacetate. trans-4-Carboxymethylenebut-2-en-4-olide + H2O <=> 2-Maleylacetate (R06838, EC 3.1.1.45). Catalysed by carboxymethylenebutenolidase: HKBT2_2170, HKBT2_2913.
- cis-4-Carboxymethylenebut-2-en-4-olide => 2-Maleylacetate. cis-4-Carboxymethylenebut-2-en-4-olide + H2O <=> 2-Maleylacetate (R03893, EC 3.1.1.45). Catalysed by carboxymethylenebutenolidase: HKBT2_2170, HKBT2_2913.
- Protoanemonin => cis-Acetylacrylate. Protoanemonin + H2O <=> cis-Acetylacrylate (R05510, EC 3.1.1.45). Catalysed by carboxymethylenebutenolidase: HKBT2_2170, HKBT2_2913.
- beta-1,2,3,4,5,6-Hexachlorocyclohexane => beta-2,3,4,5,6-Pentachlorocyclohexanol. beta-1,2,3,4,5,6-Hexachlorocyclohexane + H2O <=> beta-2,3,4,5,6-Pentachlorocyclohexanol + Hydrochloric acid (R07669, EC 3.8.1.5). Catalysed by haloalkane dehalogenase: dhaA, HKBT2_2418, HKBT2_1930.
- beta-2,3,4,5,6-Pentachlorocyclohexanol => beta-2,3,5,6-Tetrachloro-1,4-cyclohexanediol. beta-2,3,4,5,6-Pentachlorocyclohexanol + H2O <=> beta-2,3,5,6-Tetrachloro-1,4-cyclohexanediol + Hydrochloric acid (R07670, EC 3.8.1.5). Catalysed by haloalkane dehalogenase: dhaA, HKBT2_2418, HKBT2_1930.
- 2,3,5-Trichlorodienelactone => 2,3,5-Trichloromaleylacetate. 2,3,5-Trichlorodienelactone + H2O <=> 2,3,5-Trichloromaleylacetate (R09136, EC 3.1.1.45). Catalysed by carboxymethylenebutenolidase: HKBT2_2170, HKBT2_2913.

This pathway is Chlorocyclohexane and chlorobenzene degradation - Mycobacterium tuberculosis BT2.
KEGG pathway mtuu00361
Class: Metabolism > Xenobiotics biodegradation and metabolism
